AGORA2 Bacillus cereus AND1407: Beta-alanine metabolism
Organism: Bacillus cereus AND1407
9 reactions and 23 genes.

1. 3-Hydroxyisobutyryl-Coenzyme A Hydrolase, EC 3.1.2.4
   3-hydroxypropanoyl-CoA(4-) + H2O => 3-hydroxypropionate + CoA + H+  (cytosol)
   Genes: WP_000134902.1 or IC5_RS06780

2. Aminobutyraldehyde Dehydrogenase, EC 1.2.1.-, 1.2.1.19, 1.2.1.3
   4-Aminobutanal + H2O + NAD+ => 4-Aminobutanoate + 2 H+ + NADH  (cytosol)
   Genes: (WP_000716451.1 or WP_000116810.1 or IC5_RS02140) or (WP_001290627.1 or IC5_RS07145 or WP_000414848.1 or IC5_RS17345)

3. 4-Aminobutyraldehyde:nad[c]+ oxidoreductase, EC 1.2.1.3
   4-Aminobutanal + H2O + NADP+ <=> 4-Aminobutanoate + 2 H+ + NADPH  (cytosol)
   Genes: WP_000716451.1 or IC5_RS02140 or WP_000116810.1

4. Aspartate 1-Decarboxylase, EC 4.1.1.11, 4.1.1.15
   L-aspartate + H+ => beta-alanine + CO2  (cytosol)
   Genes: 1053166.3.693.peg

5. B-alanine-pyruvate aminotransferase, EC 2.6.1.18
   beta-alanine + Pyruvate <=> L-alanine + 3-oxopropanoate  (cytosol)
   Genes: WP_000312961.1 or WP_000648392.1

6. N-(D-1-carboxyethyl)-beta-alanine:NAD+ oxidoreductase(beta-alanine-forming)
   beta-Alanopine + H2O + NAD+ <=> beta-alanine + H+ + NADH + Pyruvate  (cytosol)
   Genes: IC5_RS25510 or WP_000637198.1 or IC5_RS06250

7. N-Acetyl-beta-alanine amidohydrolase
   H2O + N-Acetyl-beta-alanine <=> Acetate + beta-alanine  (cytosol)
   Genes: IC5_RS05355 or WP_001993693.1 or WP_000021540.1 or IC5_RS16000

8. beta-Alanyl-CoA cmmonia-lyase
   beta-Alanyl-CoA <=> H+ + Ammonium + acryloyl-CoA(4-)  (cytosol)
   Genes: WP_000813993.1 or WP_000041272.1 or IC5_RS18610 or IC5_RS12385

9. Beta-Aminopropion Aldehyde:NAD+ Oxidoreductase
   beta-Aminopropion aldehyde + H2O + NAD+ => beta-alanine + 2 H+ + NADH  (cytosol)
   Genes: WP_000716451.1 or IC5_RS02140 or WP_000116810.1